AGORA2 Streptococcus mutans S1B: Transport, extracellular
Organism: Streptococcus mutans S1B
151 reactions and 106 genes.

reaction | equation | compartment | EC | gene rule | PMID
4ABZt2: 4-aminobenzoic acid transport via proton symport | 4-Aminobenzoate [extracellular space] + H+ [extracellular space] -> 4-Aminobenzoate [cytosol] + H+ [cytosol] | several | - | - | -
ACALDt: Acetaldehyde Reversible Transport | Acetaldehyde [extracellular space] <-> Acetaldehyde [cytosol] | several | - | - | -
ACGAMt2: N-acetylglucosamine transport via proton symport irreversible | N-acetyl-D-glucosamine [extracellular space] + H+ [extracellular space] -> N-acetyl-D-glucosamine [cytosol] + H+ [cytosol] | several | - | - | -
ACGApts: N-Acetyl-D-glucosamine transport via PEP:Pyr PTS | N-acetyl-D-glucosamine [extracellular space] + Phosphoenolpyruvate [cytosol] -> N-acetyl-D-glucosamine 6-phosphate(2-) [cytosol] + Pyruvate [cytosol] | several | 2.7.1.69 | SMU102_RS02945 and unknown genes | -
ACTNdiff: R acetoin diffusion | (R)-Acetoin [extracellular space] <-> (R)-Acetoin [cytosol] | several | - | - | -
ACtr: acetate transporter | Acetate [extracellular space] <-> Acetate [cytosol] | several | - | - | -
ADEt2: adenine transport in via proton symport | Adenine [extracellular space] + H+ [extracellular space] -> Adenine [cytosol] + H+ [cytosol] | several | - | - | -
ADOCBLabc: Adenosylcobalamin transport via ABC system | Adenosylcobalamin [extracellular space] + ATP [cytosol] + H2O [cytosol] -> Adenosylcobalamin [cytosol] + ADP [cytosol] + H+ [cytosol] + phosphate [cytosol] | several | - | 857105.3.877_58.peg | -
ALAASPabc: L-alanyl-L-aspartate transport via ABC system | L-alanyl-L-aspartate [extracellular space] + ATP [cytosol] + H2O [cytosol] -> ADP [cytosol] + L-alanyl-L-aspartate [cytosol] + H+ [cytosol] + phosphate [cytosol] | several | - | SMU102_RS09315 or SMU102_RS09325 or SMU102_RS09320 or SMU102_RS09335 | -
ALAGLNabc: L-alanyl-L-glutamine transport via ABC system | L-alanyl-L-glutamine [extracellular space] + ATP [cytosol] + H2O [cytosol] -> ADP [cytosol] + L-alanyl-L-glutamine [cytosol] + H+ [cytosol] + phosphate [cytosol] | several | - | SMU102_RS09315 or SMU102_RS09325 or SMU102_RS09320 or SMU102_RS09335 | -
ALAGLUabc: L-alanyl-L-glutamate transport via ABC system | L-alanyl-L-glutamate [extracellular space] + ATP [cytosol] + H2O [cytosol] -> ADP [cytosol] + L-alanyl-L-glutamate [cytosol] + H+ [cytosol] + phosphate [cytosol] | several | - | SMU102_RS09315 or SMU102_RS09325 or SMU102_RS09320 or SMU102_RS09335 | -
ALAGLYabc: L-alanylglycine transport via ABC system | L-alanylglycine [extracellular space] + ATP [cytosol] + H2O [cytosol] -> ADP [cytosol] + L-alanylglycine [cytosol] + H+ [cytosol] + phosphate [cytosol] | several | - | SMU102_RS09315 or SMU102_RS09325 or SMU102_RS09320 or SMU102_RS09335 | -
ALAHISabc: L-alanyl-L-histidine transport via ABC system | L-alanyl-L-histidine [extracellular space] + ATP [cytosol] + H2O [cytosol] -> ADP [cytosol] + L-alanyl-L-histidine [cytosol] + H+ [cytosol] + phosphate [cytosol] | several | - | SMU102_RS09315 or SMU102_RS09325 or SMU102_RS09320 or SMU102_RS09335 | -
ALALEUabc: L-alanyl-L-leucine transport via ABC system | L-alanyl-L-leucine [extracellular space] + ATP [cytosol] + H2O [cytosol] -> ADP [cytosol] + L-alanyl-L-leucine [cytosol] + H+ [cytosol] + phosphate [cytosol] | several | - | SMU102_RS09315 or SMU102_RS09325 or SMU102_RS09320 or SMU102_RS09335 | -
ALATHRabc: L-alanyl-L-threonine transport via ABC system | L-alanyl-L-threonine [extracellular space] + ATP [cytosol] + H2O [cytosol] -> ADP [cytosol] + L-alanyl-L-threonine [cytosol] + H+ [cytosol] + phosphate [cytosol] | several | - | SMU102_RS09315 or SMU102_RS09325 or SMU102_RS09320 or SMU102_RS09335 | -
ALAt2r: L-Alanine Reversible Transport via Proton Symport | L-alanine [extracellular space] + H+ [extracellular space] <-> L-alanine [cytosol] + H+ [cytosol] | several | - | - | -
ARBTpts: arbutin transport via PEP:Pyr PTS | Arbutin [extracellular space] + Phosphoenolpyruvate [cytosol] -> Arbutin 6-phosphate [cytosol] + Pyruvate [cytosol] | several | - | unknown gene and SMU102_RS07065 and SMU102_RS02945 and SMU102_RS07065 and SMU102_RS07065 | -
ARBabc: L-arabinose transport via ABC system | L-arabinose [extracellular space] + ATP [cytosol] + H2O [cytosol] -> ADP [cytosol] + L-arabinose [cytosol] + H+ [cytosol] + phosphate [cytosol] | several | 3.6.3.17 | (SMU102_RS01790 and SMU102_RS01785 and SMU102_RS01780) or (SMU102_RS03670 or SMU102_RS01770) | -
ARGabc: L-arginine transport via ABC system | L-arginine [extracellular space] + ATP [cytosol] + H2O [cytosol] -> ADP [cytosol] + L-arginine [cytosol] + H+ [cytosol] + phosphate [cytosol] | several | 3.6.3.21 | 857105.3.46_30.peg | -
ARSENBabc: arsenobetaine transport in via ABC system | Arsenobetaine [extracellular space] + ATP [cytosol] + H2O [cytosol] -> ADP [cytosol] + Arsenobetaine [cytosol] + H+ [cytosol] + phosphate [cytosol] | several | - | SMU102_RS07365 and SMU102_RS07360 and SMU102_RS07365 | -
ASPt2r: L-aspartate reversible transport via proton symport | L-aspartate [extracellular space] + H+ [extracellular space] <-> L-aspartate [cytosol] + H+ [cytosol] | several | - | - | -
BUTSO3abc: butanesulfonate transport via ABC system | ATP [cytosol] + butanesulfonate [extracellular space] + H2O [cytosol] -> ADP [cytosol] + butanesulfonate [cytosol] + H+ [cytosol] + phosphate [cytosol] | several | - | unknown genes and SMU102_RS07825 | -
BZAMt2r: Benzamide transport via proton symport | Benzamide [extracellular space] + H+ [extracellular space] <-> Benzamide [cytosol] + H+ [cytosol] | several | - | - | -
BZte: beta-glucuronidase reaction product export Benzoate | benzoate [cytosol] -> benzoate [extracellular space] | several | - | - | -
CAt4i: Calcium transport via proton antiport, irreversible | calcium(2+) [extracellular space] + H+ [cytosol] -> calcium(2+) [cytosol] + H+ [extracellular space] | several | - | - | -
CD2abc1: cadmium transport out via ABC system | ATP [cytosol] + Cadmium [cytosol] + H2O [cytosol] -> ADP [cytosol] + Cadmium [extracellular space] + H+ [cytosol] + phosphate [cytosol] | several | 3.6.3.3, 3.6.3.46 | SMU102_RS00705 | -
CELBpts: cellobiose transport via PEPPyr PTS | cellobiose [extracellular space] + Phosphoenolpyruvate [cytosol] -> 6-Phospho-beta-D-glucosyl-(1,4)-D-glucose [cytosol] + Pyruvate [cytosol] | several | - | (SMU102_RS02795 and SMU102_RS02805) or SMU102_RS02815 | -
CGLYabc: L-cysteinylglycine transport via ABC system | ATP [cytosol] + L-cysteinylglycine [extracellular space] + H2O [cytosol] -> ADP [cytosol] + L-cysteinylglycine [cytosol] + H+ [cytosol] + phosphate [cytosol] | several | - | SMU102_RS09315 or SMU102_RS09325 or SMU102_RS09320 or SMU102_RS09335 | -
CHLabc: choline transport via ABC system | ATP [cytosol] + Choline [extracellular space] + H2O [cytosol] -> ADP [cytosol] + Choline [cytosol] + H+ [cytosol] + phosphate [cytosol] | several | - | SMU102_RS07655 and SMU102_RS07660 and SMU102_RS07665 and SMU102_RS07650 | -
CHOLabc: Choline ABC transport | ATP [cytosol] + Choline sulfate [extracellular space] + H2O [cytosol] -> ADP [cytosol] + Choline sulfate [cytosol] + H+ [cytosol] + phosphate [cytosol] | several | - | SMU102_RS07655 and SMU102_RS07660 and SMU102_RS07665 and SMU102_RS07650 | -
CITt2: citrate transport in via proton symport | Citrate [extracellular space] + H+ [extracellular space] -> Citrate [cytosol] + H+ [cytosol] | several | - | I6L88_RS04290 | -
CO2t: CO2 Transporter via Diffusion | CO2 [extracellular space] <-> CO2 [cytosol] | several | - | - | -
COBALTt5: cobalt transport in/out via permease (no H+) | Co2+ [cytosol] <-> Co2+ [extracellular space] | several | - | SMU102_RS00610 | -
CRNabc: L-carnitine transport via ABC system | ATP [cytosol] + L-Carnitine [extracellular space] + H2O [cytosol] -> ADP [cytosol] + L-Carnitine [cytosol] + H+ [cytosol] + phosphate [cytosol] | several | - | SMU102_RS07650 and SMU102_RS07665 and SMU102_RS07655 and SMU102_RS07660 | -
CTBTabc: Crotono-betaine ABC transport | ATP [cytosol] + crotonobetaine [extracellular space] + H2O [cytosol] -> ADP [cytosol] + crotonobetaine [cytosol] + H+ [cytosol] + phosphate [cytosol] | several | - | SMU102_RS07365 and SMU102_RS07360 and SMU102_RS07365 | -
CYSabc: L-cysteine transport via ABC system | ATP [cytosol] + L-cysteine [extracellular space] + H2O [cytosol] -> ADP [cytosol] + L-cysteine [cytosol] + H+ [cytosol] + phosphate [cytosol] | several | 3.6.3.21 | 857105.3.1671_19.peg or 857105.3.1879_19.peg or 857105.3.1880_20.peg | -
DACTt3: diacetyl transport out via proton antiport | Diacetyl [cytosol] + H+ [extracellular space] -> Diacetyl [extracellular space] + H+ [cytosol] | several | - | - | -
DFDCYTDabc: Gemcitabine (2,2-difluorodeoxycytidine) Purine nucleoside ABC transporter | ATP [cytosol] + Gemcitabine [extracellular space] + H2O [cytosol] -> ADP [cytosol] + Gemcitabine [cytosol] + H+ [cytosol] + phosphate [cytosol] | several | - | 857105.3.799_22.peg or 857105.3.800_23.peg or 857105.3.801_24.peg or 857105.3.802_25.peg | -
DFDURIte: 2,2-Difluorodeoxyuridine export | 2,2-Difluorodeoxyuridine [cytosol] -> 2,2-Difluorodeoxyuridine [extracellular space] | several | - | 857105.3.799_22.peg or 857105.3.800_23.peg or 857105.3.801_24.peg or 857105.3.802_25.peg | -
ETHSO3abc: ethanesulfonate transport via ABC system | ATP [cytosol] + ethanesulfonate [extracellular space] + H2O [cytosol] -> ADP [cytosol] + ethanesulfonate [cytosol] + H+ [cytosol] + phosphate [cytosol] | several | - | SMU102_RS07825 and unknown genes | -
ETOHt2r: ethanol reversible transport via proton symport | Ethanol [extracellular space] + H+ [extracellular space] <-> Ethanol [cytosol] + H+ [cytosol] | several | - | - | -
FE2abc: iron (II) transport via ABC system | ATP [cytosol] + Fe2+ [extracellular space] + H2O [cytosol] -> ADP [cytosol] + Fe2+ [cytosol] + H+ [cytosol] + phosphate [cytosol] | several | - | SMU102_RS04670 | -
FE3abc: iron (III) transport via ABC system | ATP [cytosol] + Fe3+ [extracellular space] + H2O [cytosol] -> ADP [cytosol] + Fe3+ [cytosol] + H+ [cytosol] + phosphate [cytosol] | several | 3.6.3.30 | - | -
FECRMabc: Ferrichrome transport via ABC module | ATP [cytosol] + Ferrichrome [extracellular space] + H2O [cytosol] -> ADP [cytosol] + Ferrichrome [cytosol] + H+ [cytosol] + phosphate [cytosol] | several | - | unknown gene and SMU102_RS07140 and unknown genes | -
FEDCabc: iron (III) dicitrate transport via ABC system | ATP [cytosol] + 2 Citrate [extracellular space] + Fe3+ [extracellular space] + H2O [cytosol] -> ADP [cytosol] + 2 Citrate [cytosol] + Fe3+ [cytosol] + H+ [cytosol] + phosphate [cytosol] | several | - | SMU102_RS07135 | -
FORt: formate transport via diffusion | Formate [extracellular space] <-> Formate [cytosol] | several | - | - | -
FRUpts: D-fructose transport via PEP:Pyr PTS | D-Fructose [extracellular space] + Phosphoenolpyruvate [cytosol] -> D-Fructose 1-phosphate [cytosol] + Pyruvate [cytosol] | several | - | SMU102_RS02945 and SMU102_RS02320 and SMU102_RS02320 and SMU102_RS02320 and unknown gene | -
FRUt1r: Transport of D-Fructose via Uniport | D-Fructose [extracellular space] <-> D-Fructose [cytosol] | several | - | - | -
GALTpts: Galactitol transport via PEP:Pyr PTS | galactitol [extracellular space] + Phosphoenolpyruvate [cytosol] -> Galactitol 1-phosphate [cytosol] + Pyruvate [cytosol] | several | - | unknown gene and SMU102_RS02945 and unknown genes | -
GALabc: D-galactose transport via ABC system | ATP [cytosol] + D-Galactose [extracellular space] + H2O [cytosol] -> ADP [cytosol] + D-Galactose [cytosol] + H+ [cytosol] + phosphate [cytosol] | several | 3.6.3.17 | - | -
GAMpts: D-glucosamine transport via PEP:Pyr PTS | D-Glucosamine [extracellular space] + Phosphoenolpyruvate [cytosol] -> D-Glucosamine 6-phosphate [cytosol] + Pyruvate [cytosol] | several | - | unknown gene and SMU102_RS02945 | -
GBBTNabc: gbbtn[c] ABC transport | ATP [cytosol] + gamma-butyrobetaine [extracellular space] + H2O [cytosol] -> ADP [cytosol] + gamma-butyrobetaine [cytosol] + H+ [cytosol] + phosphate [cytosol] | several | - | SMU102_RS07360 and SMU102_RS07365 and SMU102_RS07365 | -
GLCabc: D-glucose transport via ABC system | ATP [cytosol] + D-glucose [extracellular space] + H2O [cytosol] -> ADP [cytosol] + D-glucose [cytosol] + H+ [cytosol] + phosphate [cytosol] | several | 3.6.3.17 | (SMU102_RS01790 and SMU102_RS01785 and SMU102_RS01780) or (SMU102_RS01770 or SMU102_RS03670) | -
GLCpts: D-glucose transport via PEP:Pyr PTS | D-glucose [extracellular space] + Phosphoenolpyruvate [cytosol] -> D-Glucose 6-phosphate [cytosol] + Pyruvate [cytosol] | several | - | unknown genes and SMU102_RS02945 and unknown gene) or (SMU102_RS00750 and SMU102_RS00750) | -
GLNabc: L-glutamine transport via ABC system | ATP [cytosol] + L-glutamine [extracellular space] + H2O [cytosol] -> ADP [cytosol] + L-glutamine [cytosol] + H+ [cytosol] + phosphate [cytosol] | several | 3.6.3.21 | 857105.3.569_25.peg | -
GLUt2r: L-glutamate transport via proton symport, reversible | L-glutamate [extracellular space] + H+ [extracellular space] <-> L-glutamate [cytosol] + H+ [cytosol] | several | - | - | -
GLYASNabc: Glycyl-L-asparagine transport via ABC system | ATP [cytosol] + Glycyl-L-asparagine [extracellular space] + H2O [cytosol] -> ADP [cytosol] + Glycyl-L-asparagine [cytosol] + H+ [cytosol] + phosphate [cytosol] | several | - | SMU102_RS09315 or SMU102_RS09325 or SMU102_RS09320 or SMU102_RS09335 | -
GLYASPabc: Glycyl-L-aspartate transport via ABC system | ATP [cytosol] + Glycyl-L-aspartate [extracellular space] + H2O [cytosol] -> ADP [cytosol] + Glycyl-L-aspartate [cytosol] + H+ [cytosol] + phosphate [cytosol] | several | - | SMU102_RS09315 or SMU102_RS09325 or SMU102_RS09320 or SMU102_RS09335 | -
GLYBabc: Glycine betaine transport via ABC system | ATP [cytosol] + glycine betaine [extracellular space] + H2O [cytosol] -> ADP [cytosol] + glycine betaine [cytosol] + H+ [cytosol] + phosphate [cytosol] | several | - | (SMU102_RS07365 and SMU102_RS07360 and SMU102_RS07365) or SMU102_RS07200 or SMU102_RS07205 or SMU102_RS07360 | -
GLYCYSabc: Gly-Cys ABC transporter | ATP [cytosol] + Gly-Cys [extracellular space] + H2O [cytosol] -> ADP [cytosol] + Gly-Cys [cytosol] + H+ [cytosol] + phosphate [cytosol] | several | - | SMU102_RS09315 or SMU102_RS09325 or SMU102_RS09320 or SMU102_RS09335 | -
GLYGLNabc: Glycyl-L-glutamine transport via ABC system | ATP [cytosol] + Glycyl-L-glutamine [extracellular space] + H2O [cytosol] -> ADP [cytosol] + Glycyl-L-glutamine [cytosol] + H+ [cytosol] + phosphate [cytosol] | several | - | SMU102_RS09315 or SMU102_RS09325 or SMU102_RS09320 or SMU102_RS09335 | -
GLYGLUabc: Glycyl-L-glutamate transport via ABC system | ATP [cytosol] + Glycyl-L-glutamate [extracellular space] + H2O [cytosol] -> ADP [cytosol] + Glycyl-L-glutamate [cytosol] + H+ [cytosol] + phosphate [cytosol] | several | - | SMU102_RS09315 or SMU102_RS09325 or SMU102_RS09320 or SMU102_RS09335 | -
GLYLEUPEPT1tc: Transport of Glycylleucine by the Apical Pept1 Amino Acid Transporters | Glycylleucine [extracellular space] + H+ [extracellular space] -> Glycylleucine [cytosol] + H+ [cytosol] | several | - | SMU102_RS09315 or SMU102_RS09325 or SMU102_RS09320 or SMU102_RS09335 | -
GLYMETabc: Glycyl-L-methionine transport via ABC system | ATP [cytosol] + Glycyl-L-methionine [extracellular space] + H2O [cytosol] -> ADP [cytosol] + Glycyl-L-methionine [cytosol] + H+ [cytosol] + phosphate [cytosol] | several | - | SMU102_RS09315 or SMU102_RS09325 or SMU102_RS09320 or SMU102_RS09335 | -
GLYPHEabc: Glycyl-L-phenylalanine transport via ABC system | ATP [cytosol] + Glycylphenylalanine [extracellular space] + H2O [cytosol] -> ADP [cytosol] + Glycylphenylalanine [cytosol] + H+ [cytosol] + phosphate [cytosol] | several | - | SMU102_RS09315 or SMU102_RS09325 or SMU102_RS09320 or SMU102_RS09335 | -
GLYPROabc: Glycyl-L-proline transport via ABC system | ATP [cytosol] + Glycylproline [extracellular space] + H2O [cytosol] -> ADP [cytosol] + Glycylproline [cytosol] + H+ [cytosol] + phosphate [cytosol] | several | - | SMU102_RS09315 or SMU102_RS09325 or SMU102_RS09320 or SMU102_RS09335 | -
GLYTYRabc: Glycyl-L-tyrosine transport via ABC system | ATP [cytosol] + Glycyl-L-tyrosine [extracellular space] + H2O [cytosol] -> ADP [cytosol] + Glycyl-L-tyrosine [cytosol] + H+ [cytosol] + phosphate [cytosol] | several | - | SMU102_RS09315 or SMU102_RS09325 or SMU102_RS09320 or SMU102_RS09335 | -
GUAt2: guanine transport in via proton symport | Guanine [extracellular space] + H+ [extracellular space] -> Guanine [cytosol] + H+ [cytosol] | several | - | - | -
H2Ot: H2O Transport via Diffusion | H2O [extracellular space] <-> H2O [cytosol] | several | - | - | -
HEMEti: Heme transport via ABC system | ATP [cytosol] + H2O [cytosol] + Protoheme [extracellular space] -> ADP [cytosol] + H+ [cytosol] + Protoheme [cytosol] + phosphate [cytosol] | several | 3.6.3.41 | - | -
HEXSabc: hexanesulfonate transport via ABC system | ATP [cytosol] + H2O [cytosol] + hexanesulfonate [extracellular space] -> ADP [cytosol] + H+ [cytosol] + hexanesulfonate [cytosol] + phosphate [cytosol] | several | - | unknown genes and SMU102_RS07825 | -
HG2abc: Mercury (Hg+2) ABC transporter | ATP [cytosol] + H2O [cytosol] + Hg2+ [cytosol] -> ADP [cytosol] + H+ [cytosol] + Hg2+ [extracellular space] + phosphate [cytosol] | several | - | SMU102_RS00705 | -
HISCAT1: Transport of L-Histidine by Y+ Transporter | L-histidine [cytosol] <-> L-histidine [extracellular space] | several | - | 857105.3.916_16.peg | -
HMPyrABC: Hydroxymethylpyrimidine transport via ABC | 4-Amino-5-hydroxymethyl-2-methylpyrimidine [extracellular space] + ATP [cytosol] + H2O [cytosol] -> 4-Amino-5-hydroxymethyl-2-methylpyrimidine [cytosol] + ADP [cytosol] + H+ [cytosol] + phosphate [cytosol] | several | - | 857105.3.1005.peg | -
ILEabc: L-isoleucine transport via ABC system | ATP [cytosol] + H2O [cytosol] + L-isoleucine [extracellular space] -> ADP [cytosol] + H+ [cytosol] + L-isoleucine [cytosol] + phosphate [cytosol] | several | - | 857105.3.121_24.peg or 857105.3.122_25.peg or 857105.3.123_26.peg or 857105.3.124_23.peg or 857105.3.125_22.peg | -
INULINabc: Inulin import through ABC transport system | ATP [cytosol] + H2O [cytosol] + Chicory inulin [extracellular space] -> ADP [cytosol] + H+ [cytosol] + Chicory inulin [cytosol] + phosphate [cytosol] | several | - | - | -
ISETACabc: isethionate transport via ABC system | ATP [cytosol] + H2O [cytosol] + Isethionic acid [extracellular space] -> ADP [cytosol] + H+ [cytosol] + Isethionic acid [cytosol] + phosphate [cytosol] | several | - | SMU102_RS07825 and unknown genes | -
LACpts: Lactose transport via PEP:Pyr PTS | Lactose [extracellular space] + Phosphoenolpyruvate [cytosol] -> Lactose 6-phosphate [cytosol] + Pyruvate [cytosol] | several | 2.8.3.1 | SMU102_RS00890 or SMU102_RS00885 or SMU102_RS00890 | -
LCYSTabc: L-cysteate transport via ABC system | L-cysteate(1-) [extracellular space] + ATP [cytosol] + H2O [cytosol] -> L-cysteate(1-) [cytosol] + ADP [cytosol] + H+ [cytosol] + phosphate [cytosol] | several | - | SMU102_RS07825 and unknown genes | -
LEUabc: L-leucine transport via ABC system | ATP [cytosol] + H2O [cytosol] + L-leucine [extracellular space] -> ADP [cytosol] + H+ [cytosol] + L-leucine [cytosol] + phosphate [cytosol] | several | - | 857105.3.121_24.peg or 857105.3.122_25.peg or 857105.3.123_26.peg or 857105.3.124_23.peg or 857105.3.125_22.peg | -
LEUt2r: L-leucine reversible transport via proton symport | H+ [extracellular space] + L-leucine [extracellular space] <-> H+ [cytosol] + L-leucine [cytosol] | several | - | - | -
LYSt2r: L-lysine reversible transport via proton symport | H+ [extracellular space] + L-lysine [extracellular space] <-> H+ [cytosol] + L-lysine [cytosol] | several | - | 857105.3.45_28.peg | -
L_LACt2r: L-Lactate Reversible Transport via Proton Symport | H+ [extracellular space] + L-lactate [extracellular space] <-> H+ [cytosol] + L-lactate [cytosol] | several | - | - | -
MALTHXabc: maltohexaose transport via ABC system | ATP [cytosol] + H2O [cytosol] + Maltohexaose [extracellular space] -> ADP [cytosol] + H+ [cytosol] + Maltohexaose [cytosol] + phosphate [cytosol] | several | - | SMU102_RS03680 or SMU102_RS03675 or SMU102_RS03685 | -
MALTTRabc: Maltotriose transport via ABC system | ATP [cytosol] + H2O [cytosol] + maltotriose [extracellular space] -> ADP [cytosol] + H+ [cytosol] + maltotriose [cytosol] + phosphate [cytosol] | several | 3.6.3 | unknown gene and SMU102_RS03680 and SMU102_RS03685 and SMU102_RS03675 | -
MALTabc: maltose transport via ABC system | ATP [cytosol] + H2O [cytosol] + Maltose [extracellular space] -> ADP [cytosol] + H+ [cytosol] + Maltose [cytosol] + phosphate [cytosol] | several | 3.6.3.19 | (SMU102_RS01785 and SMU102_RS01790 and SMU102_RS01780) or (SMU102_RS01770 or SMU102_RS03670) or (SMU102_RS03680 and SMU102_RS03685 and SMU102_RS03675) | -
MALTpts: maltose transport via PEP:Pyr PTS | Maltose [extracellular space] + Phosphoenolpyruvate [cytosol] -> Maltose 6-phosphate [cytosol] + Pyruvate [cytosol] | several | - | unknown gene and SMU102_RS02945 and SMU102_RS00750 and SMU102_RS00750 | -
MANTRabc: mannotriose transport via ABC transporter | ATP [cytosol] + H2O [cytosol] + mannotriose (beta-1,4) [extracellular space] -> ADP [cytosol] + H+ [cytosol] + mannotriose (beta-1,4) [cytosol] + phosphate [cytosol] | several | - | - | -
MANabc: mannose transport via ABC transporter | ATP [cytosol] + H2O [cytosol] + D-Mannose [extracellular space] -> ADP [cytosol] + H+ [cytosol] + D-Mannose [cytosol] + phosphate [cytosol] | several | - | - | -
MANpts: D-mannose transport via PEP:Pyr PTS | D-Mannose [extracellular space] + Phosphoenolpyruvate [cytosol] -> D-Mannose 6-phosphate [cytosol] + Pyruvate [cytosol] | several | - | SMU102_RS07940 or (SMU102_RS07930 and SMU102_RS07935 and SMU102_RS02945 and (SMU102_RS01240 or SMU102_RS07930) and unknown gene) | -
MELIBabc: melibiose transport via ABC system (import) | ATP [cytosol] + H2O [cytosol] + Melibiose [extracellular space] -> ADP [cytosol] + H+ [cytosol] + Melibiose [cytosol] + phosphate [cytosol] | several | - | - | -
METALAabc: L-methionyl-L-alanine transport via ABC system | ATP [cytosol] + H2O [cytosol] + L-methionyl-L-alanine [extracellular space] -> ADP [cytosol] + H+ [cytosol] + L-methionyl-L-alanine [cytosol] + phosphate [cytosol] | several | - | SMU102_RS09315 or SMU102_RS09325 or SMU102_RS09320 or SMU102_RS09335 | -
METDabc: D-methionine transport via ABC system | ATP [cytosol] + H2O [cytosol] + D-Methionine [extracellular space] -> ADP [cytosol] + H+ [cytosol] + D-Methionine [cytosol] + phosphate [cytosol] | several | - | SMU102_RS01555 and SMU102_RS01540 and unknown gene | -
METSOX1abc: L-methionine S-oxide transport via ABC system | ATP [cytosol] + H2O [cytosol] + L-Methionine Sulfoxide [extracellular space] -> ADP [cytosol] + H+ [cytosol] + L-Methionine Sulfoxide [cytosol] + phosphate [cytosol] | several | - | unknown gene and SMU102_RS01540 and SMU102_RS01555 | -
METSOX2abc: L-methionine R-oxide transport via ABC system | ATP [cytosol] + H2O [cytosol] + L-methionine-R-sulfoxide [extracellular space] -> ADP [cytosol] + H+ [cytosol] + L-methionine-R-sulfoxide [cytosol] + phosphate [cytosol] | several | - | SMU102_RS01555 and SMU102_RS01540 and unknown gene | -
METabc: L-methionine transport via ABC system | ATP [cytosol] + H2O [cytosol] + L-methionine [extracellular space] -> ADP [cytosol] + H+ [cytosol] + L-methionine [cytosol] + phosphate [cytosol] | several | - | 857105.3.1662_28.peg or 857105.3.1663_27.peg or 857105.3.1664_26.peg or 857105.3.1668_23.peg | -
MNLpts: mannitol transport via PEP:Pyr PTS | D-Mannitol [extracellular space] + Phosphoenolpyruvate [cytosol] -> D-Mannitol 1-phosphate [cytosol] + Pyruvate [cytosol] | several | - | SMU102_RS02945 and SMU102_RS06030 and SMU102_RS06030 and SMU102_RS06020 and unknown gene | -
MNabc: manganese transport via ABC system | ATP [cytosol] + H2O [cytosol] + Mn2+ [extracellular space] -> ADP [cytosol] + H+ [cytosol] + Mn2+ [cytosol] + phosphate [cytosol] | several | 3.6.3.35 | SMU102_RS01695 and SMU102_RS01700 and unknown gene and SMU102_RS01690 | -
MNt2: manganese transport in via proton symport | H+ [extracellular space] + Mn2+ [extracellular space] -> H+ [cytosol] + Mn2+ [cytosol] | several | - | SMU102_RS04065 | -
MOPSabc: MOPS transport via ABC system | ATP [cytosol] + H2O [cytosol] + 3-(n-Morpholino)Propanesulfonic Acid [extracellular space] -> ADP [cytosol] + H+ [cytosol] + 3-(n-Morpholino)Propanesulfonic Acid [cytosol] + phosphate [cytosol] | several | - | SMU102_RS07825 and unknown genes | -
MSO3abc: methanesulfonate transport via ABC system (periplasm) | ATP [cytosol] + H2O [cytosol] + methanesulfonate [extracellular space] -> ADP [cytosol] + H+ [cytosol] + methanesulfonate [cytosol] + phosphate [cytosol] | several | - | unknown genes and SMU102_RS07825 | -
NACabc: Nicotinic acid transport in via ABC transporter | ATP [cytosol] + H2O [cytosol] + Nicotinate [extracellular space] -> ADP [cytosol] + H+ [cytosol] + Nicotinate [cytosol] + phosphate [cytosol] | several | - | 857105.3.1470.peg | -
NCAMt2r: Nicotinamide transport by proton symport reversible | H+ [cytosol] + Nicotinamide [cytosol] <-> H+ [extracellular space] + Nicotinamide [extracellular space] | several | - | - | -
NH4tb: Transport of Ammonium ion | Ammonium [extracellular space] <-> Ammonium [cytosol] | several | 3.2.1.18 | - | -
NMNP: NMN permease | NMN [extracellular space] -> NMN [cytosol] | several | - | 857105.3.559_8.peg | -
O2t5i: O2 transport in via diffusion | O2 [extracellular space] -> O2 [cytosol] | several | - | - | -
PBt: Lead (Pb+2) ABC transporter | ATP [cytosol] + H2O [cytosol] + Lead [cytosol] -> ADP [cytosol] + H+ [cytosol] + Lead [extracellular space] + phosphate [cytosol] | several | - | SMU102_RS00705 | -
PIMEtr: pimelate transport via diffusion, reversible | Pimelate [extracellular space] <-> Pimelate [cytosol] | several | - | - | -
PIabc: phosphate transport via ABC system | ATP [cytosol] + H2O [cytosol] + phosphate [extracellular space] -> ADP [cytosol] + H+ [cytosol] + 2 phosphate [cytosol] | several | 3.6.3.27 | SMU102_RS05810 and (SMU102_RS05800 or SMU102_RS05805) and SMU102_RS05820 and SMU102_RS05815 | -
PNTOabc: Pantothenate transport via ECF transporter | ATP [cytosol] + H2O [cytosol] + (R)-Pantothenate [extracellular space] -> ADP [cytosol] + H+ [cytosol] + phosphate [cytosol] + (R)-Pantothenate [cytosol] | several | - | - | -
PROabc: L-proline transport via ABC system | ATP [cytosol] + H2O [cytosol] + L-proline [extracellular space] -> ADP [cytosol] + H+ [cytosol] + phosphate [cytosol] + L-proline [cytosol] | several | - | SMU102_RS07200 or SMU102_RS07205 | -
PTRCabc: Putrescine-ABC transport | ATP [cytosol] + H2O [cytosol] + Putrescine [extracellular space] -> ADP [cytosol] + H+ [cytosol] + phosphate [cytosol] + Putrescine [cytosol] | several | 3.6.3.31 | SMU102_RS07040 and SMU102_RS07050 and unknown gene and SMU102_RS07055 and unknown gene and SMU102_RS07045 and unknown gene | -
PYDAMabc: Pyridoxamine transport via ECF transporter | ATP [cytosol] + H2O [cytosol] + Pyridoxamine [extracellular space] -> ADP [cytosol] + H+ [cytosol] + phosphate [cytosol] + Pyridoxamine [cytosol] | several | - | - | -
PYDXNabc: Pyridoxine transport via ECF transporter | ATP [cytosol] + H2O [cytosol] + Pyridoxine [extracellular space] -> ADP [cytosol] + H+ [cytosol] + phosphate [cytosol] + Pyridoxine [cytosol] | several | - | 857105.3.550_17.peg | -
Q8abc: Ubiquinone-8 uptake via ABC transporter | ATP [cytosol] + H2O [cytosol] + Ubiquinone-8 [extracellular space] -> ADP [cytosol] + H+ [cytosol] + phosphate [cytosol] + Ubiquinone-8 [cytosol] | several | - | - | -
RAFFabc: raffinose transport via ABC system (import) | ATP [cytosol] + H2O [cytosol] + Raffinose [extracellular space] -> ADP [cytosol] + H+ [cytosol] + phosphate [cytosol] + Raffinose [cytosol] | several | - | - | -
RIBFLVt2r: riboflavin transport in via proton symport reversible | H+ [extracellular space] + Riboflavin [extracellular space] <-> H+ [cytosol] + Riboflavin [cytosol] | several | - | SMU102_RS08855 | -
RIBFLVt3: Riboflavin Transport (ATP Dependent) | ATP [cytosol] + H2O [cytosol] + Riboflavin [extracellular space] -> ADP [cytosol] + H+ [cytosol] + phosphate [cytosol] + Riboflavin [cytosol] | several | - | 857105.3.155.peg | -
SALCpts: salicin transport via PEP:Pyr PTS | Phosphoenolpyruvate [cytosol] + Salicin [extracellular space] -> Pyruvate [cytosol] + Salicin 6-phosphate [cytosol] | several | - | SMU102_RS07065 and SMU102_RS07065 and SMU102_RS02945 and SMU102_RS07065 and unknown gene | -
SBTpts: D sorbitol transport via PEPPyr PTS | Phosphoenolpyruvate [cytosol] + D-glucitol [extracellular space] -> Pyruvate [cytosol] + D-Sorbitol 6-phosphate [cytosol] | several | - | unknown gene and SMU102_RS00340 and SMU102_RS00345 and SMU102_RS00350 and SMU102_RS02945 | -
SBTt6: D sorbitol transport in via proton symport | H+ [extracellular space] + D-glucitol [extracellular space] <-> H+ [cytosol] + D-glucitol [cytosol] | several | - | - | -
SERt2r: L-serine reversible transport via proton symport | H+ [extracellular space] + L-serine [extracellular space] <-> H+ [cytosol] + L-serine [cytosol] | several | - | - | -
SO4t2: sulfate transport in via proton symport | H+ [extracellular space] + sulfate [extracellular space] <-> H+ [cytosol] + sulfate [cytosol] | several | - | - | -
SPMDabc: spermidine transport via ABC system | ATP [cytosol] + H2O [cytosol] + Spermidine [extracellular space] -> ADP [cytosol] + H+ [cytosol] + phosphate [cytosol] + Spermidine [cytosol] | several | 3.6.3.31 | unknown genes and SMU102_RS07055 and SMU102_RS07045 and SMU102_RS07040 and SMU102_RS07050 | -
STYSabc: stachyose transport via ABC system (import) | ATP [cytosol] + H2O [cytosol] + Stachyose [extracellular space] -> ADP [cytosol] + H+ [cytosol] + phosphate [cytosol] + Stachyose [cytosol] | several | - | - | -
SUCCt: Succinate transport via diffusion | Succinate [cytosol] <-> Succinate [extracellular space] | several | - | - | -
SUCpts: sucrose transport via PEP:Pyr PTS | Phosphoenolpyruvate [cytosol] + Sucrose [extracellular space] -> Pyruvate [cytosol] + Sucrose 6-phosphate [cytosol] | several | 2.7.1.69 | unknown gene and SMU102_RS02530 and SMU102_RS02945 and SMU102_RS02530 | -
SULFACabc: sulfoacetate transport via ABC system | ATP [cytosol] + H2O [cytosol] + sulfoacetate [extracellular space] -> ADP [cytosol] + H+ [cytosol] + phosphate [cytosol] + sulfoacetate [cytosol] | several | - | unknown genes and SMU102_RS07825 | -
TAURabc: taurine transport via ABC system | ATP [cytosol] + H2O [cytosol] + Taurine [extracellular space] -> ADP [cytosol] + H+ [cytosol] + phosphate [cytosol] + Taurine [cytosol] | several | 3.6.3.36 | SMU102_RS07825 and unknown genes | -
THMabc: thiamine transport via ABC system | ATP [cytosol] + H2O [cytosol] + Thiamin [extracellular space] -> ADP [cytosol] + H+ [cytosol] + phosphate [cytosol] + Thiamin [cytosol] | several | - | 857105.3.879.peg | -
THRt2r: L-threonine reversible transport via proton symport | H+ [extracellular space] + L-threonine [extracellular space] <-> H+ [cytosol] + L-threonine [cytosol] | several | - | - | -
TREpts: trehalose transport via PEP:Pyr PTS | Phosphoenolpyruvate [cytosol] + Trehalose [extracellular space] -> Pyruvate [cytosol] + alpha,alpha-Trehalose 6-phosphate [cytosol] | several | 2.7.1.69 | SMU102_RS00780 and SMU102_RS02945 and unknown gene and SMU102_RS00780 | -
URAt2r: uracil transport in via proton symport reversible | H+ [extracellular space] + uracil [extracellular space] <-> H+ [cytosol] + uracil [cytosol] | several | - | WP_002265297.1 or SMU102_RS00430 | -
VALabc: L-valine transport via ABC system | ATP [cytosol] + H2O [cytosol] + L-valine [extracellular space] -> ADP [cytosol] + H+ [cytosol] + phosphate [cytosol] + L-valine [cytosol] | several | - | 857105.3.121_24.peg or 857105.3.122_25.peg or 857105.3.123_26.peg or 857105.3.124_23.peg or 857105.3.125_22.peg | -
XYLTabc: D-xylitol transport via ABC system | ATP [cytosol] + H2O [cytosol] + xylitol [extracellular space] -> ADP [cytosol] + H+ [cytosol] + phosphate [cytosol] + xylitol [cytosol] | several | - | - | -
ZNabc: zinc transport via ABC system | ATP [cytosol] + H2O [cytosol] + Zinc [extracellular space] -> ADP [cytosol] + H+ [cytosol] + phosphate [cytosol] + Zinc [cytosol] | several | 3.6.3.5 | (SMU102_RS03530 or SMU102_RS07410) and SMU102_RS07415 and unknown gene | -
r2137: Major Facilitator(MFS) TCDB:2.A.1.14.6 | Chloride [extracellular space] <-> Chloride [cytosol] | several | - | SMU102_RS02970 or SMU102_RS02975 | -
t7ACZP: 7-Aminoclonazepam transport, reversible, hypothetical reaction | 7-Aminoclonazepam [extracellular space] <-> 7-Aminoclonazepam [cytosol] | several | - | - | -
tANZP: 7-Amino Nitrozepam transport, reversible, hypothetical reaction | 7-Amino Nitrozepam [extracellular space] <-> 7-Amino Nitrozepam [cytosol] | several | - | - | -
tCAP: Chloramphenicol transport, reversible, hypothetical reaction | Chloramphenicol [extracellular space] <-> Chloramphenicol [cytosol] | several | - | - | -
tCZP: Clonazepam transport, reversible, hypothetical reaction | Clonazepam [extracellular space] <-> Clonazepam [cytosol] | several | - | - | -
tNCAP: Nitrosochloramphenicol transport, reversible, hypothetical reaction | Nitrosochloramphenicol [extracellular space] <-> Nitrosochloramphenicol [cytosol] | several | - | - | -
tNZP: Nitrazepam transport, reversible, hypothetical reaction | Nitrazepam, Benzalin, Neozepam [extracellular space] <-> Nitrazepam, Benzalin, Neozepam [cytosol] | several | - | - | -
Cuabc: Copper transport via ABC system | ATP [cytosol] + Cu2+ [extracellular space] + H2O [cytosol] -> ADP [cytosol] + Cu2+ [cytosol] + H+ [cytosol] + phosphate [cytosol] | several | 3.6.3.4 | SMU102_RS03550 or SMU102_RS00705 | -
Cut1: Copper export via ATPase | ATP [cytosol] + Cu2+ [cytosol] + H2O [cytosol] -> ADP [cytosol] + Cu2+ [extracellular space] + H+ [cytosol] + phosphate [cytosol] | several | 3.6.3, 3.6.3.4 | SMU102_RS03550 or SMU102_RS00705 | -
FOLABCCte: Folate Transport by ABCa11 | ATP [cytosol] + Folate [cytosol] + H2O [cytosol] -> ADP [cytosol] + Folate [extracellular space] + H+ [cytosol] + phosphate [cytosol] | several | - | 857105.3.431_26.peg or 857105.3.433_27.peg or 857105.3.955_25.peg | -
FOLabc: Folate transport via ECF transporter | ATP [cytosol] + Folate [extracellular space] + H2O [cytosol] -> ADP [cytosol] + Folate [cytosol] + H+ [cytosol] + phosphate [cytosol] | several | - | - | -
Kt1r: potassium transport via uniport reversible (facilitated diffusion) | potassium [extracellular space] <-> potassium [cytosol] | several | - | - | -
Kt3: potassium proton antiporter irreversible | H+ [extracellular space] + potassium [cytosol] -> H+ [cytosol] + potassium [extracellular space] | several | - | SMU102_RS08825 or (SMU102_RS08830 or SMU102_RS03715 or SMU102_RS03710) | -
MG2abc: magnesium transport via ABC system | ATP [cytosol] + H2O [cytosol] + magnesium [extracellular space] -> ADP [cytosol] + H+ [cytosol] + magnesium [cytosol] + phosphate [cytosol] | several | 3.6.3.2 | - | -
MGt5: magnesium transport in/out via permease (no H+) | magnesium [cytosol] <-> magnesium [extracellular space] | several | - | I6L88_RS00540 or SMU102_RS00610 | -